Peptidoglycan biosynthesis - Helicobacter pylori Shi470
KEGG pathway hps00550
Organism: Helicobacter pylori Shi470 (Prokaryotes > Bacteria > Campylobacterota > Helicobacter)
Derived from the reference map by orthology, which does not show that the pathway is active here.
Class: Metabolism > Glycan biosynthesis and metabolism

[Reactions]
- UDP-N-acetyl-alpha-D-glucosamine => UDP-N-acetyl-3-(1-carboxyvinyl)-D-glucosamine. Phosphoenolpyruvate + UDP-N-acetyl-alpha-D-glucosamine <=> UDP-N-acetyl-3-(1-carboxyvinyl)-D-glucosamine + Orthophosphate (R00660, EC 2.5.1.7). Catalysed by UDP-N-acetylglucosamine 1-carboxyvinyltransferase: HPSH_03620.
- UDP-N-acetyl-3-(1-carboxyvinyl)-D-glucosamine => UDP-N-acetylmuramate. UDP-N-acetylmuramate + NAD+ <=> UDP-N-acetyl-3-(1-carboxyvinyl)-D-glucosamine + NADH + H+ (R03191, EC 1.3.1.98). Catalysed by UDP-N-acetylmuramate dehydrogenase: murB (HPSH_07235).
- UDP-N-acetylmuramate => UDP-N-acetylmuramoyl-L-alanine. ATP + UDP-N-acetylmuramate + L-Alanine <=> ADP + Orthophosphate + UDP-N-acetylmuramoyl-L-alanine (R03193, EC 6.3.2.8). Catalysed by UDP-N-acetylmuramate--alanine ligase: murC (HPSH_03745).
- UDP-N-acetylmuramoyl-L-alanine => UDP-N-acetylmuramoyl-L-alanyl-D-glutamate. ATP + UDP-N-acetylmuramoyl-L-alanine + D-Glutamate <=> ADP + Orthophosphate + UDP-N-acetylmuramoyl-L-alanyl-D-glutamate (R02783, EC 6.3.2.9). Catalysed by UDP-N-acetylmuramoylalanine--D-glutamate ligase: murD (HPSH_04445).
- UDP-N-acetylmuramoyl-L-alanyl-gamma-D-glutamyl-L-lysine + D-Alanyl-D-alanine => UDPMurNAc(oyl-L-Ala-D-gamma-Glu-L-Lys-D-Ala-D-Ala). ATP + UDP-N-acetylmuramoyl-L-alanyl-gamma-D-glutamyl-L-lysine + D-Alanyl-D-alanine <=> ADP + Orthophosphate + UDPMurNAc(oyl-L-Ala-D-gamma-Glu-L-Lys-D-Ala-D-Ala) (R04573, EC 6.3.2.10). Catalysed by UDP-N-acetylmuramoyl-tripeptide--D-alanyl-D-alanine ligase: HPSH_03140.
- UDPMurNAc(oyl-L-Ala-D-gamma-Glu-L-Lys-D-Ala-D-Ala) + di-trans,poly-cis-Undecaprenyl phosphate => MurAc(oyl-L-Ala-D-gamma-Glu-L-Lys-D-Ala-D-Ala)-diphospho-undecaprenol. UDPMurNAc(oyl-L-Ala-D-gamma-Glu-L-Lys-D-Ala-D-Ala) + di-trans,poly-cis-Undecaprenyl phosphate <=> UMP + MurAc(oyl-L-Ala-D-gamma-Glu-L-Lys-D-Ala-D-Ala)-diphospho-undecaprenol (R05629, EC 2.7.8.13). Catalysed by phospho-N-acetylmuramoyl-pentapeptide-transferase: mraY (HPSH_04450).
- MurAc(oyl-L-Ala-D-gamma-Glu-L-Lys-D-Ala-D-Ala)-diphospho-undecaprenol => Undecaprenyl-diphospho-N-acetylmuramoyl-(N-acetylglucosamine)-L-alanyl-gamma-D-glutamyl-L-lysyl-D-alanyl-D-alanine. MurAc(oyl-L-Ala-D-gamma-Glu-L-Lys-D-Ala-D-Ala)-diphospho-undecaprenol + UDP-N-acetyl-alpha-D-glucosamine <=> Undecaprenyl-diphospho-N-acetylmuramoyl-(N-acetylglucosamine)-L-alanyl-gamma-D-glutamyl-L-lysyl-D-alanyl-D-alanine + UDP (R05662, EC 2.4.1.227). Catalysed by UDP-N-acetylglucosamine--N-acetylmuramyl-(pentapeptide) pyrophosphoryl-undecaprenol N-acetylglucosamine transferase: murG (HPSH_05960).
- UDP-N-acetylmuramoyl-L-alanyl-D-glutamate => UDP-N-acetylmuramoyl-L-alanyl-gamma-D-glutamyl-meso-2,6-diaminopimelate. ATP + UDP-N-acetylmuramoyl-L-alanyl-D-glutamate + meso-2,6-Diaminoheptanedioate <=> ADP + Orthophosphate + UDP-N-acetylmuramoyl-L-alanyl-gamma-D-glutamyl-meso-2,6-diaminopimelate (R02788, EC 6.3.2.13). Catalysed by UDP-N-acetylmuramoyl-L-alanyl-D-glutamate--2,6-diaminopimelate ligase: murE (HPSH_07655).
- UDP-N-acetylmuramoyl-L-alanyl-gamma-D-glutamyl-meso-2,6-diaminopimelate + D-Alanyl-D-alanine => UDP-N-acetylmuramoyl-L-alanyl-D-glutamyl-6-carboxy-L-lysyl-D-alanyl-D-alanine. ATP + UDP-N-acetylmuramoyl-L-alanyl-gamma-D-glutamyl-meso-2,6-diaminopimelate + D-Alanyl-D-alanine <=> ADP + Orthophosphate + UDP-N-acetylmuramoyl-L-alanyl-D-glutamyl-6-carboxy-L-lysyl-D-alanyl-D-alanine (R04617, EC 6.3.2.10). Catalysed by UDP-N-acetylmuramoyl-tripeptide--D-alanyl-D-alanine ligase: HPSH_03140.
- UDP-N-acetylmuramoyl-L-alanyl-D-glutamyl-6-carboxy-L-lysyl-D-alanyl-D-alanine + di-trans,poly-cis-Undecaprenyl phosphate => Undecaprenyl-diphospho-N-acetylmuramoyl-L-alanyl-D-glutamyl-meso-2,6-diaminopimeloyl-D-alanyl-D-alanine. UDP-N-acetylmuramoyl-L-alanyl-D-glutamyl-6-carboxy-L-lysyl-D-alanyl-D-alanine + di-trans,poly-cis-Undecaprenyl phosphate <=> UMP + Undecaprenyl-diphospho-N-acetylmuramoyl-L-alanyl-D-glutamyl-meso-2,6-diaminopimeloyl-D-alanyl-D-alanine (R05630, EC 2.7.8.13). Catalysed by phospho-N-acetylmuramoyl-pentapeptide-transferase: mraY.
- Undecaprenyl-diphospho-N-acetylmuramoyl-L-alanyl-D-glutamyl-meso-2,6-diaminopimeloyl-D-alanyl-D-alanine => Undecaprenyl-diphospho-N-acetylmuramoyl-(N-acetylglucosamine)-L-alanyl-D-glutamyl-meso-2,6-diaminopimeloyl-D-alanyl-D-alanine. Undecaprenyl-diphospho-N-acetylmuramoyl-L-alanyl-D-glutamyl-meso-2,6-diaminopimeloyl-D-alanyl-D-alanine + UDP-N-acetyl-alpha-D-glucosamine <=> Undecaprenyl-diphospho-N-acetylmuramoyl-(N-acetylglucosamine)-L-alanyl-D-glutamyl-meso-2,6-diaminopimeloyl-D-alanyl-D-alanine + UDP (R05032, EC 2.4.1.227). Catalysed by UDP-N-acetylglucosamine--N-acetylmuramyl-(pentapeptide) pyrophosphoryl-undecaprenol N-acetylglucosamine transferase: murG.
- UDP-N-acetyl-3-(1-carboxyvinyl)-D-glucosamine => UDP-N-acetylmuramate. UDP-N-acetylmuramate + NADP+ <=> UDP-N-acetyl-3-(1-carboxyvinyl)-D-glucosamine + NADPH + H+ (R03192, EC 1.3.1.98). Catalysed by UDP-N-acetylmuramate dehydrogenase: murB.
- D-Alanine <=> D-Alanyl-D-alanine. ATP + 2 D-Alanine <=> ADP + Orthophosphate + D-Alanyl-D-alanine (R01150, EC 6.3.2.4). Catalysed by D-alanine-D-alanine ligase: ddl (HPSH_03150).
- trans,trans-Farnesyl diphosphate => di-trans,poly-cis-Undecaprenyl diphosphate. trans,trans-Farnesyl diphosphate + 8 Isopentenyl diphosphate <=> di-trans,poly-cis-Undecaprenyl diphosphate + 8 Diphosphate (R06447, EC 2.5.1.31). Catalysed by undecaprenyl diphosphate synthase: HPSH_06315.
- di-trans,poly-cis-Undecaprenyl diphosphate => di-trans,poly-cis-Undecaprenyl phosphate. di-trans,poly-cis-Undecaprenyl diphosphate + H2O <=> di-trans,poly-cis-Undecaprenyl phosphate + Orthophosphate (R05627, EC 3.6.1.27). Catalysed by undecaprenyl-diphosphatase: HPSH_02545.

[Other genes on the map]
- HPSH_03880: penicillin-binding protein 1A (PBP-1A) [K05366; EC 2.4.99.28, 3.4.16.4]
- HPSH_08155: penicillin-binding protein 2 (pbp2) [K05515; EC 3.4.16.4]
- HPSH_08110: cell division protein [K03587; EC 3.4.16.4]
